A KEGG organism pathway
Organism: Desulfurobacterium thermolithotrophum (Prokaryotes > Bacteria > Aquificota > Desulfurobacterium)
Projected from a reference pathway through KEGG orthologs, so not all of it need apply to this organism.
Only part of this genome's gene assignments is listed here.

[Reaction sequence 1]
(1) D-Fructose 6-phosphate => D-Glucosamine 6-phosphate. L-Glutamine + D-Fructose 6-phosphate <=> L-Glutamate + D-Glucosamine 6-phosphate (R00768, EC 2.6.1.16). Catalysed by glutamine---fructose-6-phosphate transaminase (isomerizing): Dester_0361.
(2) D-Glucosamine 6-phosphate => alpha-D-Glucosamine 1-phosphate. alpha-D-Glucosamine 1-phosphate <=> D-Glucosamine 6-phosphate (R02060, EC 5.4.2.10). Catalysed by phosphoglucosamine mutase: Dester_0393.
(3) alpha-D-Glucosamine 1-phosphate => N-Acetyl-alpha-D-glucosamine 1-phosphate. Acetyl-CoA + alpha-D-Glucosamine 1-phosphate <=> CoA + N-Acetyl-alpha-D-glucosamine 1-phosphate (R05332, EC 2.3.1.157). Catalysed by bifunctional UDP-N-acetylglucosamine pyrophosphorylase / glucosamine-1-phosphate N-acetyltransferase: Dester_1461.
(4) N-Acetyl-alpha-D-glucosamine 1-phosphate => UDP-N-acetyl-alpha-D-glucosamine. UTP + N-Acetyl-alpha-D-glucosamine 1-phosphate <=> Diphosphate + UDP-N-acetyl-alpha-D-glucosamine (R00416, EC 2.7.7.23). Catalysed by bifunctional UDP-N-acetylglucosamine pyrophosphorylase / glucosamine-1-phosphate N-acetyltransferase: Dester_1461.
(5) UDP-N-acetyl-alpha-D-glucosamine => UDP-N-acetyl-3-(1-carboxyvinyl)-D-glucosamine. Phosphoenolpyruvate + UDP-N-acetyl-alpha-D-glucosamine <=> UDP-N-acetyl-3-(1-carboxyvinyl)-D-glucosamine + Orthophosphate (R00660, EC 2.5.1.7). Catalysed by UDP-N-acetylglucosamine 1-carboxyvinyltransferase: Dester_0365.
(6) UDP-N-acetyl-3-(1-carboxyvinyl)-D-glucosamine => UDP-N-acetylmuramate. UDP-N-acetylmuramate + NAD+ <=> UDP-N-acetyl-3-(1-carboxyvinyl)-D-glucosamine + NADH + H+ (R03191, EC 1.3.1.98). Catalysed by UDP-N-acetylmuramate dehydrogenase: Dester_0721. Alternatively: UDP-N-acetylmuramate + NADP+ <=> UDP-N-acetyl-3-(1-carboxyvinyl)-D-glucosamine + NADPH + H+ (R03192, EC 1.3.1.98). Catalysed by UDP-N-acetylmuramate dehydrogenase: Dester_0721.

[Reaction sequence 2]
(1) Sedoheptulose 7-phosphate <=> D-glycero-beta-D-manno-Heptose 7-phosphate (R05645, EC 5.3.1.28). Catalysed by D-sedoheptulose 7-phosphate isomerase: Dester_0936.
(2) D-glycero-beta-D-manno-Heptose 7-phosphate => D-glycero-beta-D-manno-Heptose 1,7-bisphosphate. ATP + D-glycero-beta-D-manno-Heptose 7-phosphate <=> ADP + D-glycero-beta-D-manno-Heptose 1,7-bisphosphate (R05646, EC 2.7.1.167). Catalysed by D-glycero-beta-D-manno-heptose-7-phosphate kinase: Dester_0640.
(3) D-glycero-beta-D-manno-Heptose 1,7-bisphosphate => D-glycero-beta-D-manno-Heptose 1-phosphate. D-glycero-beta-D-manno-Heptose 1,7-bisphosphate + H2O <=> D-glycero-beta-D-manno-Heptose 1-phosphate + Orthophosphate (R05647, EC 3.1.3.82). Catalysed by D-glycero-D-manno-heptose 1,7-bisphosphate phosphatase: Dester_0114.
(4) D-glycero-beta-D-manno-Heptose 1-phosphate => ADP-D-glycero-beta-D-manno-heptose. ATP + D-glycero-beta-D-manno-Heptose 1-phosphate <=> Diphosphate + ADP-D-glycero-beta-D-manno-heptose (R05644, EC 2.7.7.70). Catalysed by D-glycero-beta-D-manno-heptose 1-phosphate adenylyltransferase: Dester_0120.
(5) ADP-D-glycero-beta-D-manno-heptose <=> ADP-L-glycero-beta-D-manno-heptose (R05176, EC 5.1.3.20). Catalysed by ADP-L-glycero-D-manno-heptose 6-epimerase: Dester_0531.

[Reaction sequence 3]
(1) D-Ribulose 5-phosphate => D-Arabinose 5-phosphate. D-Arabinose 5-phosphate <=> D-Ribulose 5-phosphate (R01530, EC 5.3.1.13). Catalysed by arabinose-5-phosphate isomerase: Dester_0612.
(2) D-Arabinose 5-phosphate => 3-Deoxy-D-manno-octulosonate 8-phosphate. 3-Deoxy-D-manno-octulosonate 8-phosphate + Orthophosphate <=> Phosphoenolpyruvate + D-Arabinose 5-phosphate + H2O (R03254, EC 2.5.1.55). Catalysed by 2-dehydro-3-deoxyphosphooctonate aldolase (KDO 8-P synthase): Dester_0410.
(3) 3-Deoxy-D-manno-octulosonate 8-phosphate => 3-Deoxy-D-manno-octulosonate. 3-Deoxy-D-manno-octulosonate 8-phosphate + H2O <=> 3-Deoxy-D-manno-octulosonate + Orthophosphate (R03350, EC 3.1.3.45). Catalysed by 3-deoxy-D-manno-octulosonate 8-phosphate phosphatase (KDO 8-P phosphatase): Dester_1170.
(4) 3-Deoxy-D-manno-octulosonate => CMP-3-deoxy-D-manno-octulosonate. CTP + 3-Deoxy-D-manno-octulosonate <=> Diphosphate + CMP-3-deoxy-D-manno-octulosonate (R03351, EC 2.7.7.38). Catalysed by 3-deoxy-manno-octulosonate cytidylyltransferase (CMP-KDO synthetase): Dester_0723.

[Reaction sequence 4]
(1) D-Glucose 1-phosphate => dTDP-glucose. dTTP + D-Glucose 1-phosphate <=> Diphosphate + dTDP-glucose (R02328, EC 2.7.7.24). Catalysed by glucose-1-phosphate thymidylyltransferase: Dester_1371.
(2) dTDP-glucose => dTDP-4-oxo-6-deoxy-D-glucose. dTDP-glucose <=> dTDP-4-oxo-6-deoxy-D-glucose + H2O (R06513, EC 4.2.1.46). Catalysed by dTDP-glucose 4,6-dehydratase: Dester_1373.
(3) dTDP-4-oxo-6-deoxy-D-glucose <=> dTDP-4-dehydro-beta-L-rhamnose (R06514, EC 5.1.3.13). Catalysed by dTDP-4-dehydrorhamnose 3,5-epimerase: Dester_1372.
(4) dTDP-4-dehydro-beta-L-rhamnose => dTDP-L-rhamnose. dTDP-L-rhamnose + NADP+ <=> dTDP-4-dehydro-beta-L-rhamnose + NADPH + H+ (R02777, EC 1.1.1.133). Catalysed by dTDP-4-dehydrorhamnose reductase: Dester_1376.

[Reaction sequence 5]
(1) UDP-glucose => UDP-glucuronate. UDP-glucose + H2O + 2 NAD+ <=> UDP-glucuronate + 2 NADH + 2 H+ (R00286, EC 1.1.1.22). Catalysed by UDPglucose 6-dehydrogenase: Dester_0598.
(2) UDP-glucuronate <=> UDP-D-galacturonate (R01385, EC 5.1.3.6). Catalysed by UDP-glucuronate 4-epimerase: Dester_1453.

[Reaction sequence 6]
(1) UDP-glucose <=> UDP-alpha-D-galactose (R00291, EC 5.1.3.2). Catalysed by UDP-glucose 4-epimerase: Dester_1377.
(2) UDP-alpha-D-galactose <=> UDP-alpha-D-galactofuranose (R00505, EC 5.4.99.9). Catalysed by UDP-galactopyranose mutase: Dester_1360.

[Reaction sequence 7 (genes listed for only part of it)]
(1) D-Fructose 6-phosphate <=> D-Mannose 6-phosphate. D-Mannose 6-phosphate <=> D-Fructose 6-phosphate (R00772, EC 5.3.1.8). Catalysed by mannose-1-phosphate guanylyltransferase / mannose-6-phosphate isomerase: Dester_1366.
(2) D-Mannose 6-phosphate => D-Mannose 1-phosphate. Reaction R01818.
(3) D-Mannose 1-phosphate => GDP-mannose. GTP + D-Mannose 1-phosphate <=> Diphosphate + GDP-mannose (R00885, EC 2.7.7.13). Catalysed by mannose-1-phosphate guanylyltransferase / mannose-6-phosphate isomerase: Dester_1366.
(4) GDP-mannose => GDP-4-dehydro-6-deoxy-D-mannose. GDP-mannose <=> GDP-4-dehydro-6-deoxy-D-mannose + H2O (R00888, EC 4.2.1.47). Catalysed by GDPmannose 4,6-dehydratase: Dester_1312.
(5) GDP-4-dehydro-6-deoxy-D-mannose => GDP-4-amino-4,6-dideoxy-alpha-D-mannose. Reaction R10460.

[Reaction sequence 8 (genes listed for only part of it)]
(1) Sedoheptulose 7-phosphate <=> D-glycero-alpha-D-manno-Heptose 7-phosphate (R09769, EC 5.3.1.28). Catalysed by D-sedoheptulose 7-phosphate isomerase: Dester_0936.
(2) D-glycero-alpha-D-manno-Heptose 7-phosphate => D-glycero-alpha-D-manno-Heptose 1,7-bisphosphate. Reaction R09770.
(3) D-glycero-alpha-D-manno-Heptose 1,7-bisphosphate => D-glycero-alpha-D-manno-Heptose 1-phosphate. D-glycero-alpha-D-manno-Heptose 1,7-bisphosphate + H2O <=> D-glycero-alpha-D-manno-Heptose 1-phosphate + Orthophosphate (R09771, EC 3.1.3.83). Catalysed by D-glycero-D-manno-heptose 1,7-bisphosphate phosphatase: Dester_0114.
(4) D-glycero-alpha-D-manno-Heptose 1-phosphate => GDP-D-glycero-alpha-D-manno-heptose. Reaction R09772.

[Further reactions]
  D-Glucose 1-phosphate => UDP-glucose. UTP + D-Glucose 1-phosphate <=> Diphosphate + UDP-glucose (R00289, EC 2.7.7.9). Catalysed by UTP--glucose-1-phosphate uridylyltransferase: Dester_1404.
  alpha-D-Glucose 6-phosphate <=> D-Fructose 6-phosphate (R13199, EC 5.3.1.9). Catalysed by glucose-6-phosphate isomerase: Dester_0262.
  UDP-L-arabinose <=> UDP-L-arabinofuranose (R09009, EC 5.4.99.9). Catalysed by UDP-galactopyranose mutase: Dester_1360.

This pathway is Biosynthesis of nucleotide sugars - Desulfurobacterium thermolithotrophum.
KEGG pathway dte01250
Class: Pathway map

[Modules complete in this genome]
  CMP-KDO biosynthesis, ribulose-5P => CMP-KDO (M00063)
  ADP-LDmanHep biosynthesis, sedoheptulose-7P => ADP-LDmanHep (M00064)
  dTDP-L-Rha biosynthesis, Glc-1P => dTDP-L-Rha (M00793)
  UDP-GlcNAc biosynthesis, prokaryotes, Fru-6P => UDP-GlcNAc (M00909)
  UDP-MurNAc biosynthesis, Fru-6P => UDP-MurNAc (M00995)
  UDP-GlcA/GalA biosynthesis, UDP-Glc => UDP-GlcA => UDP-GalA (M00999)
  UDP-Galf biosynthesis, UDP-Glc => UDP-Galf (M01004)
